Cardiolipin Biosynthesis CL(12:0/12:0/20:1(11Z)/24:0) (SMP0005271, PW006069)

Organism: Saccharomyces cerevisiae
Category: Metabolite Pathway / Metabolic

Reactions and transport:
1. Hydrogen Ion + Glycerone phosphate + NADPH => NADP + Glycerol 3-phosphate
2. (2E)-Hexadecenoyl-CoA + Glycerol 3-phosphate => Coenzyme A + 1-palmitoylglycerol 3-phosphate; enzyme: Glycerol-3-phosphate O-acyltransferase (GPT2, SCT1)
3. Palmityl-CoA + 1-palmitoylglycerol 3-phosphate => Coenzyme A + PA(12:0/12:0); enzyme: oleoyl-CoA: lysophosphatidate acyltransferase (LOA1, ALE1, TGL4, SLC1, TGL5)
4. Transport: PA(12:0/12:0) [Endoplasmic Reticulum] => PA(12:0/12:0) [Mitochondrial Outer Membrane]; transporter: ERMES COMPLEX (MMM1, MDM12, MDM10, MDM34)
5. Transport: PA(12:0/12:0) [Mitochondrial Outer Membrane] => PA(12:0/12:0) [Inner Membrane]; transporter: Ups1/Mdm35p heterodimer (UPS1, MDM35)
6. Cytidine triphosphate + Hydrogen Ion + PA(12:0/12:0) => CDP-DG(12:0/12:0) + Pyrophosphate; enzyme: Phosphatidate cytidylyltransferase (CDS1, TAM41); EC 2.7.7.41
7. CDP-DG(12:0/12:0) + Glycerol 3-phosphate => Cytidine monophosphate + PGP(12:0/12:0) + Hydrogen Ion; enzyme: CDP-diacylglycerol--glycerol-3-phosphate 3-phosphatidyltransferase (PGS1); EC 2.7.8.5
8. Water + PGP(12:0/12:0) => PG(12:0/12:0) + Phosphate; enzyme: Phosphatidylglycerophosphatase GEP4, mitochondrial (GEP4); EC 3.1.3.27
9. PG(12:0/12:0) + CDP-DG(20:1(11Z)/24:0) => Cytidine monophosphate + CL(12:0/12:0/20:1(11Z)/24:0) + Hydrogen Ion; enzyme: Cardiolipin synthase (CMP-forming) (CRD1); EC 2.7.8.41
10. CL(12:0/12:0/20:1(11Z)/24:0) => CL(12:0/12:0/20:1(11Z)/24:0) (the change is not specified)
11. CL(12:0/12:0/20:1(11Z)/24:0) => 1-MLCL(0:0/16:0/16:0/16:0); enzyme: lipase Cldp1 (CENPK1137D_3078)
12. 1-MLCL(0:0/16:0/16:0/16:0) => 2-MLCL(12:0/12:0/20:1(11Z)/0:0)
13. 2-MLCL(12:0/12:0/20:1(11Z)/0:0) => 2-MLCL(12:0/12:0/20:1(11Z)/0:0) (the change is not specified)
14. 2-MLCL(12:0/12:0/20:1(11Z)/0:0) => CL(12:0/12:0/20:1(11Z)/24:0); enzyme: transacylase Taz1p (CENPK1137D_1833)

Proteins:
Glycerol-3-phosphate O-acyltransferase 2 (GPT2, P36148); Glycerol-3-phosphate O-acyltransferase 1 (SCT1, P32784); acyl-CoA:lyso-phospholipid acyltransferase (ALE1, Q08548); Probable 1-acyl-sn-glycerol-3-phosphate acyltransferase (SLC1, P33333); Lipase 4 (TGL4, P36165); Lysophosphatidic acid:oleoyl-CoA acyltransferase 1 (LOA1, Q06508); Lipase 5 (TGL5, Q12043); CDP-diacylglycerol--glycerol-3-phosphate 3-phosphatidyltransferase (PGS1, P25578); Phosphatidate cytidylyltransferase, mitochondrial (TAM41, P53230); Phosphatidylglycerophosphatase GEP4, mitochondrial (GEP4, P38812); Protein UPS1, mitochondrial (UPS1, Q05776); Mitochondrial distribution and morphology protein 34 (MDM34, P53083); Phosphatidate cytidylyltransferase (CDS1, P38221); Mitochondrial distribution and morphology protein 35 (MDM35, O60200); Maintenance of mitochondrial morphology protein 1 (MMM1, P41800); Mitochondrial distribution and morphology protein 10 (MDM10, P18409); Mitochondrial distribution and morphology protein 12 (MDM12, Q92328); Cardiolipin synthase (CMP-forming) (CRD1, Q07560); lipase Cldp1 (CENPK1137D_3078, N1P9W4); transacylase Taz1p (CENPK1137D_1833, N1NWI7)

Metabolites:
(2E)-Hexadecenoyl-CoA; 1-MLCL(0:0/16:0/16:0/16:0); 1-palmitoylglycerol 3-phosphate; 2-MLCL(12:0/12:0/20:1(11Z)/0:0); CDP-DG(12:0/12:0); CDP-DG(20:1(11Z)/24:0); CL(12:0/12:0/20:1(11Z)/24:0); Coenzyme A; Cytidine monophosphate; Cytidine triphosphate; Glycerol 3-phosphate; Glycerone phosphate; Hydrogen Ion; NADP; NADPH; PA(12:0/12:0); PG(12:0/12:0); PGP(12:0/12:0); Palmityl-CoA; Phosphate; Pyrophosphate; Water

Description:
The biosynthesis of cardiolipin (CL) begins in the endoplasmic reticulum. Glycerone phosphate interacts with an NADPH resulting in the release of NADP and glycerol 3-phosphate. Glycerol 3-phosphate reacts with glycerol-3-phosphate O-acyltransferase resulting in the release of 1-acyl-sn-glycerol 3-phosphate (lysophosphatidic acid or LysoPA). The resulting compound reacts with an acyl-CoA via lysophosphatidate acyltransferase, resulting in the release of a phosphatidic acid (PA or 1,2-diacyl-sn-glycerol 3-phosphate). Phosphatidic acid is transported to the mitochondrial outer membrane. Once in, it gets transported into the mitochondrial inner membrane. The phosphatidic acid reacts with cytidine triphosphate through a phosphatidate cytidyltransferase resulting in the release of a CDP-diacylglycerol (CDP-DG). The resulting compound reacts with a glycerol 3-phosphate through a CDP-diacylglycerol-glycerol-3-phosphate 3-phosphatidyltransferase resulting in the release of cytidine monophosphate and phosphatidylglycerophosphate (PGP). PGP reacts with phosphatidylglycerophosphatase GEP4 resulting in the release of phosphatidylglycerol (PG). PG reacts with a CDP-DG through a cardiolipin synthase resulting in the release of CL and cytidine monophosphate. Cardiolipin remodelling begins with the removal of an acyl chain to form 1-monolysocardiolipin (1-MLCL) via the lipase Cld1p. This is followed by the enzyme Taz1p transferring an acyl chain from a phospholipid (e.g. phosphatidylcholine) to reform cardiolipin.

References:
PMID 8196651, PMID 7961476, PMID 15210723, PMID 7476212, PMID 8789261, PMID 9169874, PMID 11544256, PMID 8196765, PMID 24374639, PMID 7608137, PMID 1332308, PMID 8972579, PMID 8203164